1176.0 (lanl/friendlyNets): Glutathione metabolism
Organism: Aphanizomenon flos-aquae
5 reactions and 9 genes.
The model file names no subsystems; reactions are grouped by the subsystem or pathway that their identifiers have in BiGG, VMH, KEGG or MetaCyc, so a group may be only a fragment of its pathway.

- 5-Oxoproline + 2 H2O + ATP → ADP + Phosphate + L-Glutamate + H+ in the cytosol. 5-oxo-L-proline amidohydrolase (ATP-hydrolysing) (EC 3.5.2.9), encoded by MBD2277223.1 or MBD2277225.1.
- H2O + GSH ⇌ L-Glutamate + Cys-Gly in the cytosol. glutathione gamma-glutamylaminopeptidase (EC 2.3.2.2, 3.4.19.13), encoded by MBD2279800.1.
- Cys-Gly + H2O ⇌ Glycine + L-Cysteine in the cytosol. L-cysteinylglycine dipeptidase (EC 3.4.11.1, 3.4.11.2, 3.4.11.23), encoded by MBD2278544.1 or MBD2278544.1 or MBD2281446.1 or MBD2278368.1 or MBD2280749.1.
- ATP + Glycine + gamma-Glutamylcysteine → ADP + Phosphate + GSH + H+ in the cytosol. gamma-L-Glutamyl-L-cysteine:glycine ligase (ADP-forming) (EC 6.3.2.3), encoded by MBD2278625.1.
- NADP + 2 GSH ⇌ Oxidized glutathione + NADPH + H+ in the cytosol. glutathione:NADP+ oxidoreductase (EC 1.6.4.2, 1.8.1.7), encoded by MBD2277059.1.

Genes: MBD2278625.1, MBD2278544.1, MBD2281446.1, MBD2278368.1, MBD2280749.1, MBD2279800.1, MBD2277059.1, MBD2277223.1, MBD2277225.1